A KEGG organism pathway
Organism: Enterobacter sp. E20 (Prokaryotes > Bacteria > Enterobacteria > Enterobacter)
Projected from a reference pathway through KEGG orthologs, so not all of it need apply to this organism.
Only part of this genome's gene assignments is listed here. (part 2 of 2)

Further reactions:
2-Oxoglutarate <=> Succinyl-CoA. 2-Oxoglutarate + CoA + NAD+ <=> Succinyl-CoA + CO2 + NADH + H+ (R08549, EC 1.2.1.105). Catalysed by dihydrolipoyl dehydrogenase: NI40_003645; 2-oxoglutarate dehydrogenase E2 component (dihydrolipoamide succinyltransferase): NI40_006055.
4-Aminobutanoate <=> Succinate semialdehyde. 4-Aminobutanoate + 2-Oxoglutarate <=> Succinate semialdehyde + L-Glutamate (R01648, EC 2.6.1.19). Catalysed by 4-aminobutyrate aminotransferase: NI40_001265.
L-Glutamate <=> L-Glutamyl-tRNA(Glu). tRNA(Glu) + L-Glutamate + ATP <=> L-Glutamyl-tRNA(Glu) + Diphosphate + AMP (R05578, EC 6.1.1.17). Catalysed by glutamyl-tRNA synthetase: gltX (NI40_016000).
L-Glutamyl-tRNA(Glu) <=> (S)-4-Amino-5-oxopentanoate. L-Glutamyl-tRNA(Glu) + NADPH + H+ <=> (S)-4-Amino-5-oxopentanoate + tRNA(Glu) + NADP+ (R04109, EC 1.2.1.70). Catalysed by glutamyl-tRNA reductase: hemA (NI40_013035).
(S)-4-Amino-5-oxopentanoate <=> 5-Aminolevulinate. 5-Aminolevulinate <=> (S)-4-Amino-5-oxopentanoate (R02272, EC 5.4.3.8). Catalysed by glutamate-1-semialdehyde 2,1-aminomutase: NI40_003800.
5-Aminolevulinate <=> Porphobilinogen. 2 5-Aminolevulinate <=> Porphobilinogen + 2 H2O (R00036, EC 4.2.1.24). Catalysed by porphobilinogen synthase: NI40_004325.
Porphobilinogen <=> Hydroxymethylbilane. 4 Porphobilinogen + H2O <=> Hydroxymethylbilane + 4 Ammonia (R00084, EC 2.5.1.61). Catalysed by hydroxymethylbilane synthase: hemC (NI40_021360).
Hydroxymethylbilane <=> Uroporphyrinogen III. Hydroxymethylbilane <=> Uroporphyrinogen III + H2O (R03165, EC 4.2.1.75). Catalysed by uroporphyrinogen-III synthase: hemD (NI40_021365).
Isocitrate <=> Glyoxylate. Isocitrate <=> Succinate + Glyoxylate (R00479, EC 4.1.3.1). Catalysed by isocitrate/methylisocitrate lyase: NI40_001095.
Glycerone phosphate <=> Methylglyoxal. Glycerone phosphate <=> Methylglyoxal + Orthophosphate (R01016, EC 4.2.3.3). Catalysed by methylglyoxal synthase: mgsA (NI40_007345).
L-Lysine <=> N6-Hydroxy-L-lysine. L-Lysine + Oxygen + NADPH + H+ <=> N6-Hydroxy-L-lysine + NADP+ + H2O (R00448, EC 1.14.13.59). Catalysed by lysine N6-hydroxylase: NI40_014285.
N6-Hydroxy-L-lysine <=> N6-Acetyl-N6-hydroxy-L-lysine. Acetyl-CoA + N6-Hydroxy-L-lysine <=> CoA + N6-Acetyl-N6-hydroxy-L-lysine (R03168, EC 2.3.1.102). Catalysed by acetyl CoA:N6-hydroxylysine acetyl transferase: NI40_014275.
N6-Acetyl-N6-hydroxy-L-lysine <=> N2-Citryl-N6-acetyl-N6-hydroxy-L-lysine. Citrate + N6-Acetyl-N6-hydroxy-L-lysine + ATP <=> N2-Citryl-N6-acetyl-N6-hydroxy-L-lysine + AMP + Diphosphate (R10090, EC 6.3.2.38). Catalysed by N2-citryl-N6-acetyl-N6-hydroxylysine synthase: NI40_014270.
N2-Citryl-N6-acetyl-N6-hydroxy-L-lysine <=> Aerobactin. N2-Citryl-N6-acetyl-N6-hydroxy-L-lysine + N6-Acetyl-N6-hydroxy-L-lysine + ATP <=> Aerobactin + AMP + Diphosphate (R10091, EC 6.3.2.39). Catalysed by aerobactin synthase: NI40_014280.
L-Serine <=> O-Acetyl-L-serine. L-Serine + Acetyl-CoA <=> O-Acetyl-L-serine + CoA (R00586, EC 2.3.1.30). Catalysed by serine O-acetyltransferase: cysE (NI40_000615).
Hydrogen sulfide + O-Acetyl-L-serine <=> Acetate + L-Cysteine. O-Acetyl-L-serine + Hydrogen sulfide <=> L-Cysteine + Acetate (R00897, EC 2.5.1.47). Catalysed by cysteine synthase: NI40_004720.
L-Serine <=> 5,10-Methylenetetrahydromethanopterin. L-Serine + 5,6,7,8-Tetrahydromethanopterin <=> 5,10-Methylenetetrahydromethanopterin + Glycine + H2O (R09099, EC 2.1.2.1). Catalysed by glycine hydroxymethyltransferase: NI40_016595.
2-Phospho-D-glycerate <=> 3-Phospho-D-glycerate (R01518, EC 5.4.2.11). Catalysed by 2,3-bisphosphoglycerate-dependent phosphoglycerate mutase: gpmA (NI40_006170); 2,3-bisphosphoglycerate-dependent phosphoglycerate mutase: NI40_003145.
alpha-D-Glucose 6-phosphate <=> beta-D-Fructose 6-phosphate (R02740, EC 5.3.1.9). Catalysed by glucose-6-phosphate isomerase: pgi.
4-Hydroxybenzoate <=> Phenol. 4-Hydroxybenzoate <=> Phenol + CO2 (R01238, EC 4.1.1.61). Catalysed by vanillate/4-hydroxybenzoate decarboxylase subunit D: NI40_017550.
Formate <=> CO2. Formate + NAD+ <=> H+ + CO2 + NADH (R00519, EC 1.17.1.9). Catalysed by formate dehydrogenase: NI40_012460; formate dehydrogenase major subunit: NI40_021895, NI40_021900; formate dehydrogenase iron-sulfur subunit: NI40_021905; formate dehydrogenase subunit gamma: NI40_021910.
Formaldehyde <=> Formate. Formaldehyde + NAD+ + H2O <=> Formate + NADH + H+ (R00604, EC 1.2.1.46). Catalysed by glutathione-independent formaldehyde dehydrogenase: NI40_018735.
S-(Hydroxymethyl)glutathione <=> S-Formylglutathione. S-(Hydroxymethyl)glutathione + NAD+ <=> S-Formylglutathione + NADH + H+ (R06983, EC 1.1.1.284). Catalysed by S-(hydroxymethyl)glutathione dehydrogenase / alcohol dehydrogenase: NI40_010865, NI40_018690.
D-Gluconic acid <=> 6-Phospho-D-gluconate. ATP + D-Gluconic acid <=> ADP + 6-Phospho-D-gluconate (R01737, EC 2.7.1.12). Catalysed by gluconokinase: gntK (NI40_001360).
D-Gluconic acid <=> 2-Keto-D-gluconic acid. D-Gluconic acid + NADP+ <=> 2-Keto-D-gluconic acid + NADPH + H+ (R01739, EC 1.1.1.215). Catalysed by glyoxylate/hydroxypyruvate/2-ketogluconate reductase: NI40_000820.
L-Aspartate 4-semialdehyde <=> (2S,4S)-4-Hydroxy-2,3,4,5-tetrahydrodipicolinate. L-Aspartate 4-semialdehyde + Pyruvate <=> (2S,4S)-4-Hydroxy-2,3,4,5-tetrahydrodipicolinate + H2O (R10147, EC 4.3.3.7). Catalysed by 4-hydroxy-tetrahydrodipicolinate synthase: NI40_016220.
L-2,4-Diaminobutanoate <=> 1,3-Diaminopropane. L-2,4-Diaminobutanoate <=> 1,3-Diaminopropane + CO2 (R07650, EC 4.1.1.86). Catalysed by L-2,4-diaminobutyrate decarboxylase: NI40_014890.
3-Hydroxypimeloyl-CoA <=> 3-Oxopimeloyl-CoA. 3-Hydroxypimeloyl-CoA + NAD+ <=> 3-Oxopimeloyl-CoA + NADH + H+ (R05305, EC 1.1.1.35). Catalysed by 3-hydroxyacyl-CoA dehydrogenase / enoyl-CoA hydratase / 3-hydroxybutyryl-CoA epimerase: fadJ; 3-hydroxyacyl-CoA dehydrogenase / enoyl-CoA hydratase / 3-hydroxybutyryl-CoA epimerase / enoyl-CoA isomerase: fadB.
3-Oxopimeloyl-CoA <=> Glutaryl-CoA. 3-Oxopimeloyl-CoA + CoA <=> Glutaryl-CoA + Acetyl-CoA (R05586, EC 2.3.1.16). Catalysed by acetyl-CoA acyltransferase: fadI, fadA.
5-Hydroxyisourate <=> 5-Hydroxy-2-oxo-4-ureido-2,5-dihydro-1H-imidazole-5-carboxylate. 5-Hydroxyisourate + H2O <=> 5-Hydroxy-2-oxo-4-ureido-2,5-dihydro-1H-imidazole-5-carboxylate (R06601, EC 3.5.2.17). Catalysed by 5-hydroxyisourate hydrolase: NI40_000290, NI40_007490.
Urea <=> HCO3- + Ammonia. Urea + 2 H2O <=> HCO3- + 2 Ammonia (R13420, EC 3.5.1.5). Catalysed by urease subunit alpha: ureC (NI40_019040); urease subunit beta: ureB (NI40_019035); urease subunit gamma: ureA (NI40_019030).
Ammonia <=> L-Glutamine. ATP + L-Glutamate + Ammonia <=> ADP + Orthophosphate + L-Glutamine (R00253, EC 6.3.1.2). Catalysed by glutamine synthetase: glnA (NI40_021980).
Dimethyl sulfide <=> Dimethyl sulfoxide. Dimethyl sulfide + Menaquinone + H2O <=> Dimethyl sulfoxide + Menaquinol (R09501, EC 1.8.5.3). Catalysed by anaerobic dimethyl sulfoxide reductase subunit A: NI40_007060; anaerobic dimethyl sulfoxide reductase subunit B: NI40_007065; anaerobic dimethyl sulfoxide reductase subunit C: NI40_007070.
Thiosulfate <=> Sulfite. Thiosulfate + Cyanide ion <=> Sulfite + Thiocyanate (R01931, EC 2.8.1.1). Catalysed by thiosulfate/3-mercaptopyruvate sulfurtransferase: sseA (NI40_016500); thiosulfate sulfurtransferase: glpE (NI40_020725).
Carbamoyl phosphate <=> Ammonia + CO2. ATP + Ammonia + HCO3- <=> ADP + Carbamoyl phosphate + H2O (R00150, EC 2.7.2.2). Catalysed by carbamate kinase: NI40_002555, NI40_017140.
D-Glucose 1-phosphate <=> UDP-glucose. UTP + D-Glucose 1-phosphate <=> Diphosphate + UDP-glucose (R00289, EC 2.7.7.9). Catalysed by UTP--glucose-1-phosphate uridylyltransferase: NI40_014580.
O-Phospho-L-serine <=> L-Serine. O-Phospho-L-serine + H2O <=> L-Serine + Orthophosphate (R00582, EC 3.1.3.3). Catalysed by phosphoserine phosphatase: serB (NI40_003100).
(R)-Lactate <=> Pyruvate. (R)-Lactate + NAD+ <=> Pyruvate + NADH + H+ (R00704, EC 1.1.1.28). Catalysed by D-lactate dehydrogenase (quinone): NI40_014980; D-lactate dehydrogenase: NI40_010375.
Ethanol <=> Acetaldehyde. Ethanol + NADP+ <=> Acetaldehyde + NADPH + H+ (R00746, EC 1.1.1.2). Catalysed by alcohol/geraniol dehydrogenase (NADP+): NI40_019875.
Ethanol <=> Acetaldehyde. Ethanol + NAD+ <=> Acetaldehyde + NADH + H+ (R00754, EC 1.1.1.1). Catalysed by alcohol dehydrogenase: NI40_021845; S-(hydroxymethyl)glutathione dehydrogenase / alcohol dehydrogenase: NI40_010865, NI40_018690; acetaldehyde dehydrogenase / alcohol dehydrogenase: NI40_012850; alcohol dehydrogenase, propanol-preferring: adhP (NI40_011590).
D-Fructose 1-phosphate <=> Glycerone phosphate. D-Fructose 1-phosphate <=> Glycerone phosphate + D-Glyceraldehyde (R02568, EC 4.1.2.13). Catalysed by fructose-bisphosphate aldolase, class II: NI40_001725, NI40_018260.
alpha-D-Glucose <=> beta-D-Glucose (R01602, EC 5.1.3.3). Catalysed by aldose 1-epimerase: galM (NI40_006175).
beta-D-Glucose <=> beta-D-Glucose 6-phosphate. ATP + beta-D-Glucose <=> ADP + beta-D-Glucose 6-phosphate (R01600, EC 2.7.1.2). Catalysed by glucokinase: glk (NI40_015940).
alpha-D-Glucose <=> alpha-D-Glucose 6-phosphate. ATP + alpha-D-Glucose <=> ADP + alpha-D-Glucose 6-phosphate (R01786, EC 2.7.1.2). Catalysed by glucokinase: glk.
Butanal <=> Butanoyl-CoA. Butanal + CoA + NAD+ <=> Butanoyl-CoA + NADH + H+ (R01172, EC 1.2.1.10). Catalysed by acetaldehyde dehydrogenase / alcohol dehydrogenase: NI40_012850.
2,4,6/3,5-Pentahydroxycyclohexanone <=> 3D-3,5/4-Trihydroxycyclohexane-1,2-dione. 2,4,6/3,5-Pentahydroxycyclohexanone <=> 3D-3,5/4-Trihydroxycyclohexane-1,2-dione + H2O (R02782, EC 4.2.1.44). Catalysed by inosose dehydratase: NI40_016355.
Benzoyl phosphate <=> Benzoate. Benzoyl phosphate + H2O <=> Benzoate + Orthophosphate (R01421, EC 3.6.1.7). Catalysed by acylphosphatase: NI40_007380.
O-Phospho-L-homoserine <=> L-Threonine. O-Phospho-L-homoserine + H2O <=> L-Threonine + Orthophosphate (R01466, EC 4.2.3.1). Catalysed by threonine synthase: NI40_003195.
L-Homoserine <=> L-Aspartate 4-semialdehyde. L-Homoserine + NAD+ <=> L-Aspartate 4-semialdehyde + NADH + H+ (R01773, EC 1.1.1.3). Catalysed by bifunctional aspartokinase / homoserine dehydrogenase 1: thrA; bifunctional aspartokinase / homoserine dehydrogenase 2: metL.
L-Homoserine <=> L-Aspartate 4-semialdehyde. L-Homoserine + NADP+ <=> L-Aspartate 4-semialdehyde + NADPH + H+ (R01775, EC 1.1.1.3). Catalysed by bifunctional aspartokinase / homoserine dehydrogenase 1: thrA; bifunctional aspartokinase / homoserine dehydrogenase 2: metL.
Pectin <=> Pectate. Pectin + n H2O <=> n Methanol + Pectate (R02362, EC 3.1.1.11). Catalysed by pectinesterase: NI40_006235.
L-Rhamnose <=> L-Rhamnulose (R02437, EC 5.3.1.14). Catalysed by L-rhamnose isomerase: NI40_021835.
L-Rhamnulose <=> L-Rhamnulose 1-phosphate. ATP + L-Rhamnulose <=> ADP + L-Rhamnulose 1-phosphate (R03014, EC 2.7.1.5). Catalysed by rhamnulokinase: NI40_021830.
4-Hydroxyphenylacetate <=> 3,4-Dihydroxyphenylacetate. 4-Hydroxyphenylacetate + Oxygen + NADH + H+ <=> 3,4-Dihydroxyphenylacetate + NAD+ + H2O (R02698, EC 1.14.14.9). Catalysed by flavin reductase (NADH): hpaC (NI40_002860).
LL-2,6-Diaminoheptanedioate <=> meso-2,6-Diaminoheptanedioate (R02735, EC 5.1.1.7). Catalysed by diaminopimelate epimerase: dapF (NI40_021340).
meso-2,6-Diaminoheptanedioate <=> L-Lysine. meso-2,6-Diaminoheptanedioate <=> L-Lysine + CO2 (R00451, EC 4.1.1.20). Catalysed by diaminopimelate decarboxylase: NI40_017965.
D-Fructose <=> D-Fructose 1-phosphate. Protein N(pi)-phospho-L-histidine + D-Fructose <=> Protein histidine + D-Fructose 1-phosphate (R03232, EC 2.7.1.202). Catalysed by fructose PTS system EIIBC or EIIC component: NI40_015140.
Geraniol <=> Geranial. Geraniol + NADP+ <=> Geranial + NADPH + H+ (R03581, EC 1.1.1.183). Catalysed by alcohol/geraniol dehydrogenase (NADP+): NI40_019875.
7-Methyl-3-oxo-6-octenoyl-CoA <=> 5-Methylhex-4-enoyl-CoA + Acetyl-CoA. 7-Methyl-3-oxo-6-octenoyl-CoA + CoA <=> 5-Methylhex-4-enoyl-CoA + Acetyl-CoA (R08091, EC 2.3.1.16). Catalysed by acetyl-CoA acyltransferase: fadI, fadA.
(2E)-5-Methylhexa-2,4-dienoyl-CoA <=> 3-Hydroxy-5-methylhex-4-enoyl-CoA. (2E)-5-Methylhexa-2,4-dienoyl-CoA + H2O <=> 3-Hydroxy-5-methylhex-4-enoyl-CoA (R08093, EC 4.2.1.17). Catalysed by enoyl-CoA hydratase: NI40_010455; 3-hydroxyacyl-CoA dehydrogenase / enoyl-CoA hydratase / 3-hydroxybutyryl-CoA epimerase: fadJ; 3-hydroxyacyl-CoA dehydrogenase / enoyl-CoA hydratase / 3-hydroxybutyryl-CoA epimerase / enoyl-CoA isomerase: fadB.
3-Hydroxy-5-methylhex-4-enoyl-CoA <=> 5-Methyl-3-oxo-4-hexenoyl-CoA. 3-Hydroxy-5-methylhex-4-enoyl-CoA + NAD+ <=> 5-Methyl-3-oxo-4-hexenoyl-CoA + NADH + H+ (R08094, EC 1.1.1.35). Catalysed by 3-hydroxyacyl-CoA dehydrogenase / enoyl-CoA hydratase / 3-hydroxybutyryl-CoA epimerase: fadJ; 3-hydroxyacyl-CoA dehydrogenase / enoyl-CoA hydratase / 3-hydroxybutyryl-CoA epimerase / enoyl-CoA isomerase: fadB.
5-Methyl-3-oxo-4-hexenoyl-CoA <=> 3-Methylcrotonyl-CoA. 5-Methyl-3-oxo-4-hexenoyl-CoA + CoA <=> 3-Methylcrotonyl-CoA + Acetyl-CoA (R08095, EC 2.3.1.16). Catalysed by acetyl-CoA acyltransferase: fadI, fadA.
4-Hydroxyphenylglyoxylate <=> 4-Hydroxybenzaldehyde. 4-Hydroxyphenylglyoxylate <=> 4-Hydroxybenzaldehyde + CO2 (R02672, EC 4.1.1.7). Catalysed by benzoylformate decarboxylase: NI40_005420.
O-Phospho-L-serine <=> 3-Phosphonooxypyruvate. O-Phospho-L-serine + 2-Oxoglutarate <=> 3-Phosphonooxypyruvate + L-Glutamate (R04173, EC 2.6.1.52). Catalysed by phosphoserine aminotransferase: NI40_007110.
2,3,4,5-Tetrahydrodipicolinate <=> N-Succinyl-2-L-amino-6-oxoheptanedioate. Succinyl-CoA + 2,3,4,5-Tetrahydrodipicolinate + H2O <=> CoA + N-Succinyl-2-L-amino-6-oxoheptanedioate (R04365, EC 2.3.1.117). Catalysed by 2,3,4,5-tetrahydropyridine-2,6-dicarboxylate N-succinyltransferase: dapD (NI40_003850).
N-Succinyl-LL-2,6-diaminoheptanedioate <=> N-Succinyl-2-L-amino-6-oxoheptanedioate. N-Succinyl-LL-2,6-diaminoheptanedioate + 2-Oxoglutarate <=> N-Succinyl-2-L-amino-6-oxoheptanedioate + L-Glutamate (R04475, EC 2.6.1.17). Catalysed by acetylornithine/N-succinyldiaminopimelate aminotransferase: argD (NI40_020500).
Chloroacetaldehyde <=> Chloroacetic acid. Chloroacetaldehyde + NAD+ + H2O <=> Chloroacetic acid + NADH + H+ (R05286, EC 1.2.1.3). Catalysed by aldehyde dehydrogenase (NAD+): NI40_002755.
trans-3-Chloro-2-propene-1-ol <=> trans-3-Chloroallyl aldehyde. trans-3-Chloro-2-propene-1-ol + NAD+ <=> trans-3-Chloroallyl aldehyde + NADH + H+ (R05233, EC 1.1.1.1). Catalysed by alcohol dehydrogenase: NI40_021845; S-(hydroxymethyl)glutathione dehydrogenase / alcohol dehydrogenase: NI40_010865, NI40_018690; acetaldehyde dehydrogenase / alcohol dehydrogenase: NI40_012850; alcohol dehydrogenase, propanol-preferring: adhP.
trans-3-Chloroallyl aldehyde <=> trans-3-Chloroacrylic acid. trans-3-Chloroallyl aldehyde + H2O <=> trans-3-Chloroacrylic acid + 2 H+ (R05237, EC 1.2.1.3). Catalysed by aldehyde dehydrogenase (NAD+): NI40_002755.
cis-3-Chloro-2-propene-1-ol <=> cis-3-Chloroallyl aldehyde. cis-3-Chloro-2-propene-1-ol + NAD+ <=> cis-3-Chloroallyl aldehyde + NADH + H+ (R05234, EC 1.1.1.1). Catalysed by alcohol dehydrogenase: NI40_021845; S-(hydroxymethyl)glutathione dehydrogenase / alcohol dehydrogenase: NI40_010865, NI40_018690; acetaldehyde dehydrogenase / alcohol dehydrogenase: NI40_012850; alcohol dehydrogenase, propanol-preferring: adhP.
cis-3-Chloroallyl aldehyde <=> cis-3-Chloroacrylic acid. cis-3-Chloroallyl aldehyde + H2O <=> cis-3-Chloroacrylic acid + 2 H+ (R05238, EC 1.2.1.3). Catalysed by aldehyde dehydrogenase (NAD+): NI40_002755.
Benzoylacetyl-CoA <=> Benzoyl-CoA. Benzoylacetyl-CoA + CoA <=> Benzoyl-CoA + Acetyl-CoA (R05506, EC 2.3.1.16). Catalysed by acetyl-CoA acyltransferase: fadI, fadA.
D-Mannonate <=> 2-Dehydro-3-deoxy-D-gluconate. D-Mannonate <=> 2-Dehydro-3-deoxy-D-gluconate + H2O (R05606, EC 4.2.1.8). Catalysed by mannonate dehydratase: NI40_010305.
1-Hydroxymethylnaphthalene <=> 1-Naphthaldehyde. 1-Hydroxymethylnaphthalene + NAD+ <=> 1-Naphthaldehyde + NADH + H+ (R06917, EC 1.1.1.1). Catalysed by alcohol dehydrogenase: NI40_021845; S-(hydroxymethyl)glutathione dehydrogenase / alcohol dehydrogenase: NI40_010865, NI40_018690; acetaldehyde dehydrogenase / alcohol dehydrogenase: NI40_012850; alcohol dehydrogenase, propanol-preferring: adhP.
(2-Naphthyl)methanol <=> 2-Naphthaldehyde. (2-Naphthyl)methanol + NAD+ <=> 2-Naphthaldehyde + NADH + H+ (R06927, EC 1.1.1.1). Catalysed by alcohol dehydrogenase: NI40_021845; S-(hydroxymethyl)glutathione dehydrogenase / alcohol dehydrogenase: NI40_010865, NI40_018690; acetaldehyde dehydrogenase / alcohol dehydrogenase: NI40_012850; alcohol dehydrogenase, propanol-preferring: adhP.
alpha-Oxo-benzeneacetic acid <=> Benzaldehyde. alpha-Oxo-benzeneacetic acid <=> Benzaldehyde + CO2 (R01764, EC 4.1.1.7). Catalysed by benzoylformate decarboxylase: NI40_005420.
Trinitrotoluene <=> 4-Hydroxylamino-2,6-dinitrotoluene. Trinitrotoluene + 2 NADPH + 2 H+ <=> 4-Hydroxylamino-2,6-dinitrotoluene + 2 NADP+ + H2O (R08014, EC 1.-.-.-). Catalysed by N-ethylmaleimide reductase: NI40_009640, NI40_018785.
Trinitrotoluene <=> 4-Hydroxylamino-2,6-dinitrotoluene. Trinitrotoluene + 2 NADH + 2 H+ <=> 4-Hydroxylamino-2,6-dinitrotoluene + 2 NAD+ + H2O (R08017, EC 1.-.-.-). Catalysed by N-ethylmaleimide reductase: NI40_009640, NI40_018785.
Trinitrotoluene <=> 2-Hydroxylamino-4,6-dinitrotoluene. Trinitrotoluene + 2 NADH + 2 H+ <=> 2-Hydroxylamino-4,6-dinitrotoluene + 2 NAD+ + H2O (R08042, EC 1.-.-.-). Catalysed by N-ethylmaleimide reductase: NI40_009640, NI40_018785.
Nerol <=> cis-Citral. Nerol + NADP+ <=> cis-Citral + NADPH + H+ (R08083, EC 1.1.1.183). Catalysed by alcohol/geraniol dehydrogenase (NADP+): NI40_019875.
3,24-Dioxocholest-4-en-26-oyl-CoA <=> 3-Oxochol-4-en-24-oyl-CoA. 3,24-Dioxocholest-4-en-26-oyl-CoA + CoA <=> 3-Oxochol-4-en-24-oyl-CoA + Propanoyl-CoA (R13467, EC 2.3.1.16). Catalysed by acetyl-CoA acyltransferase: fadI, fadA.
3,22-Dioxochol-4-en-24-oyl-CoA <=> 3-Oxopregnene-20-carboxyl-CoA. 3,22-Dioxochol-4-en-24-oyl-CoA + CoA <=> 3-Oxopregnene-20-carboxyl-CoA + Acetyl-CoA (R13471, EC 2.3.1.16). Catalysed by acetyl-CoA acyltransferase: fadI, fadA.
3-[(3aS,4S,5R,7aS)-5-Hydroxy-7a-methyl-1-oxooctahydro-1H-inden-4-yl]-3-oxopropanoyl-CoA <=> (3aS,4S,5R,7aS)-5-Hydroxy-7a-methyl-1-oxooctahydro-1H-indene-4-carboxyl-CoA + Acetyl-CoA. 3-[(3aS,4S,5R,7aS)-5-Hydroxy-7a-methyl-1-oxooctahydro-1H-inden-4-yl]-3-oxopropanoyl-CoA + CoA <=> (3aS,4S,5R,7aS)-5-Hydroxy-7a-methyl-1-oxooctahydro-1H-indene-4-carboxyl-CoA + Acetyl-CoA (R13479, EC 2.3.1.16). Catalysed by acetyl-CoA acyltransferase: fadI, fadA.
9-Carboxy-6-methyl-3,7-dioxononanoyl-CoA <=> 7-Carboxy-4-methyl-5-oxoheptanoyl-CoA. 9-Carboxy-6-methyl-3,7-dioxononanoyl-CoA + CoA <=> 7-Carboxy-4-methyl-5-oxoheptanoyl-CoA + Acetyl-CoA (R13483, EC 2.3.1.16). Catalysed by acetyl-CoA acyltransferase: fadI, fadA.

Name of this pathway: Microbial metabolism in diverse environments - Enterobacter sp. E20
KEGG pathway enx01120

Modules complete in this genome:
Pentose phosphate pathway, non-oxidative phase, fructose-6P => ribose-5P (M00007)
Entner-Doudoroff pathway, glucose-6P => glyceraldehyde-3P + pyruvate (M00008)
Assimilatory sulfate reduction, sulfate => H2S (M00176)
Assimilatory nitrate reduction, nitrate => ammonia (M00531)
Dissimilatory nitrate reduction, nitrate => ammonia (M00530)
Phosphate acetyltransferase-acetate kinase pathway, acetyl-CoA => acetate (M00579)
CAM (Crassulacean acid metabolism), dark (M00168)
